Quorum sensing - Stenotrophomonas sp. Pemsol
KEGG pathway steo02024
Organism: Stenotrophomonas sp. Pemsol (Prokaryotes > Bacteria > other Gammaproteobacteria > Stenotrophomonas)
Genes are placed on KEGG's reference pathway by orthology. The organism may not use every step.
Only part of this genome's gene assignments is listed here.
Class: Cellular Processes > Cellular community - prokaryotes

Quorum sensing (QS) is a regulatory system that allows bacteria to share information about cell density and adjust gene expression accordingly. All QS bacteria produce and release chemical signal molecules called autoinducers (AIs) that increase in concentration as a function of cell density. The most commonly studied AIs belong to one of the following three categories: acylated homoserine lactones, also referred to as AI-1, used by Gram-negative bacteria; peptide signals, used by Gram-positive bacteria; and AI-2, used by both Gram-negative and Gram-positive bacteria. QS can be divided into at least 4 steps: production of AIs by the bacterial cell; release of AIs, either actively or passively, into the surrounding environment; recognition of AIs by specific receptors; and leading to changes in gene regulation once they exceed a threshold concentration. The processes controlled by QS include virulence, competence, conjugation, antibiotic production, motility, sporulation, and biofilm formation.

## Interactions and regulation (reference wiring, genes placed by orthology)
  PEM_07565 [ACSL] is linked to PEM_07555 [rpfC] via cis-11-Methyl-2-dodecenoic acid.
  PEM_07560 [rpfF] is linked to PEM_07555 [rpfC] via cis-11-Methyl-2-dodecenoic acid.
  PEM_16690 [crp] induces expression of PEM_04540 [zur].

## Genes
  PEM_05955: phospholipase C [K01114; EC 3.1.4.3]
  PEM_15390: GTP cyclohydrolase II [K01497; EC 3.5.4.25]
  PEM_16725: anthranilate synthase component I [K01657; EC 4.1.3.27]
  PEM_16715: anthranilate synthase component II [K01658; EC 4.1.3.27]
  PEM_07565: long-chain-fatty-acid---CoA ligase [K01897; EC 6.2.1.3]
  PEM_01655: preprotein translocase subunit SecA [K03070; EC 7.4.2.8]
  PEM_19195: preprotein translocase subunit SecB [K03071]
  PEM_02255: preprotein translocase subunit SecE [K03073]
  PEM_16590: preprotein translocase subunit SecG [K03075]
  PEM_02425: preprotein translocase subunit SecY [K03076]
  PEM_04200: signal recognition particle subunit SRP54 [K03106; EC 3.6.5.4]
  PEM_06230: fused signal recognition particle receptor [K03110]
  PEM_06610: preprotein translocase subunit YajC [K03210]
  PEM_18380: YidC/Oxa1 family membrane protein insertase [K03217]
  PEM_05865: host factor-I protein [K03666]
  PEM_20090: two-component system, OmpR family, KDP operon response regulator KdpE [K07667]
  PEM_04540: Fur family transcriptional regulator, zinc uptake regulator [K09823]
  PEM_19110: hypothetical protein [K09936]
  PEM_07555: two-component system, sensor histidine kinase RpfC [K10715; EC 2.7.13.3]
  PEM_16690: CRP/FNR family transcriptional regulator, cyclic AMP receptor protein [K10914]
  ribD (PEM_01410): diaminohydroxyphosphoribosylaminopyrimidine deaminase / 5-amino-6-(5-phosphoribosylamino)uracil reductase [K11752; EC 3.5.4.26, 1.1.1.193]
  PEM_07560: DSF synthase [K13816]
  PEM_01245: protease [K14645; EC 3.4.21.-]
  PEM_06370: LuxR family transcriptional regulator, quorum-sensing system regulator BjaR1 [K18098]
  PEM_04945: multidrug RND transporter [K18139]
  PEM_04995: transporter [K18139]
  PEM_14915: transporter [K18139]
